Sulfur relay system - Luteolibacter sp. Populi
KEGG pathway lup04122
Organism: Luteolibacter sp. Populi (Prokaryotes > Bacteria > Verrucomicrobiota > Luteolibacter)
Genes are placed on KEGG's reference pathway by orthology. The organism may not use every step.
Only part of this genome's gene assignments is listed here.
Class: Genetic Information Processing > Folding, sorting and degradation

Ubiquitin and ubiquitin-like proteins (Ubls) are signalling messengers that control many cellular functions, such as cell proliferation, apoptosis, and DNA repair. It is suggested that Ub-protein modification evolved from prokaryotic sulfurtransfer systems. Molybdenum cofactor (Moco) and thiamin are sulfur-containing cofactors whose biosynthesis includes a key sulfur transfer step that uses unique sulfur carrier proteins, MoaD and ThiS. Ubiquitin, MoaD, and ThiS are all structurally related proteins whose C-termini are activated through adenylation by homologous E1-like enzymes. s2T biosynthesis may share similar chemistry with Moco and thiamin synthesis. In Saccharomyces cerevisiae, Urm1 and Uba4 function as part of a ubl protein conjugation system, though they have sequence homology to bacterial sulfur-transfer enzymes and the ability to function in sulfur transfer.

Genes
mnmA (ABWK72_00380): tRNA-uridine 2-sulfurtransferase [K00566; EC 2.8.1.13]
thiS (ABWK72_25505): sulfur carrier protein [K03154]
moaC (ABWK72_10250): cyclic pyranopterin monophosphate synthase [K03637; EC 4.6.1.17]
moaA (ABWK72_08520): GTP 3',8-cyclase [K03639; EC 4.1.99.22]
mog (ABWK72_10255): molybdopterin adenylyltransferase [K03831; EC 2.7.7.75]
moeB (ABWK72_04875): sulfur-carrier protein adenylyltransferase/sulfurtransferase [K21147; EC 2.7.7.80, 2.7.7.-, 2.8.1.11, 2.8.1.-]
